Purine synthesis in Escherichia coli DEC2E
Subsystem of AGORA2 Escherichia coli DEC2E, a genome-scale metabolic model of Escherichia coli DEC2E, version 2.01. It holds 13 reactions and 15 genes.

1. adenylsuccinate lyase, EC 4.3.2.2
   N6-(1,2-Dicarboxyethyl)-AMP ⇌ AMP + Fumarate  (cytosol)
   Genes: (BD19_RS17870 or WP_000423742.1) or (WP_000423742.1 or BD19_RS17870)

2. adenylosuccinate lyase, EC 4.3.2.2
   (S)-2-[5-Amino-1-(5-phospho-D-ribosyl)imidazole-4-carboxamido]succinate ⇌ 5-Amino-1-(5-Phospho-D-ribosyl)imidazole-4-carboxamide + Fumarate  (cytosol)
   Genes: (WP_000423742.1 or BD19_RS17870) or (BD19_RS17870 or WP_000423742.1)

3. Phosphoribosylaminoimidazolecarboxamide Formyltransferase, EC 2.1.2.3
   10-Formyltetrahydrofolate + 5-Amino-1-(5-Phospho-D-ribosyl)imidazole-4-carboxamide ⇌ 5-Formamido-1-(5-phospho-D-ribosyl)imidazole-4-carboxamide + 5,6,7,8-Tetrahydrofolate  (cytosol)
   Genes: 868142.3.4243_12.peg

4. IMP Cyclohydrolase, EC 2.1.2.3, 3.5.4.10
   Water + IMP ⇌ 5-Formamido-1-(5-phospho-D-ribosyl)imidazole-4-carboxamide  (cytosol)
   Genes: 868142.3.4243_12.peg

5. Glutamine Phosphoribosyldiphosphate Amidotransferase, EC 2.4.2.14
   L-glutamine + Water + 5-Phospho-alpha-D-ribose 1-diphosphate → L-glutamate + Diphosphate + 5-Phospho-beta-D-ribosylamine  (cytosol)
   Genes: 868142.3.2273.peg

6. phosphoribosylglycinamide synthetase, EC 6.3.4.13
   ATP + Glycine + 5-Phospho-beta-D-ribosylamine → ADP + N1-(5-Phospho-D-ribosyl)glycinamide + proton + hydrogenphosphate  (cytosol)
   Genes: 868142.3.4242.peg

7. phosphoribosylglycinamide formyltransferase, irreversible, EC 2.1.2.2
   10-Formyltetrahydrofolate + N1-(5-Phospho-D-ribosyl)glycinamide → N2-Formyl-N1-(5-phospho-D-ribosyl)glycinamide + proton + 5,6,7,8-Tetrahydrofolate  (cytosol)
   Genes: 868142.3.1626_4.peg or 868142.3.2434_3.peg

8. Phosphoribosylformylglycinamidine Synthase, EC 6.3.5.3
   ATP + N2-Formyl-N1-(5-phospho-D-ribosyl)glycinamide + L-glutamine + Water → ADP + 2-(Formamido)-N1-(5-phospho-D-ribosyl)acetamidine + L-glutamate + proton + hydrogenphosphate  (cytosol)
   Genes: 868142.3.2512_5_6.peg or 868142.3.2512_5_6.peg

9. phosphoribosylaminoimidazole synthase, EC 6.3.3.1
   ATP + 2-(Formamido)-N1-(5-phospho-D-ribosyl)acetamidine → ADP + 5-amino-1-(5-phospho-D-ribosyl)imidazole + 2 proton + hydrogenphosphate  (cytosol)
   Genes: 868142.3.2433_8.peg

10. Phosphoribosylaminoimidazole carboxylase, EC 4.1.1.21
   5-amino-1-(5-phospho-D-ribosyl)imidazole + ATP + Bicarbonate → 5-amino-1-(5-phospho-D-ribosyl)imidazole-4-carboxylate + ADP + proton + hydrogenphosphate  (cytosol)
   Genes: 868142.3.561_9.peg or 868142.3.562_22.peg

11. phosphoribosylaminoimidazolesuccinocarboxamide synthase, EC 6.3.2.6
   5-amino-1-(5-phospho-D-ribosyl)imidazole-4-carboxylate + L-aspartate + ATP → (S)-2-[5-Amino-1-(5-phospho-D-ribosyl)imidazole-4-carboxamido]succinate + ADP + proton + hydrogenphosphate  (cytosol)
   Genes: 868142.3.2422_10.peg

12. GAR transformylase-T, EC 2.1.2.-
   ATP + Formate + N1-(5-Phospho-D-ribosyl)glycinamide → ADP + N2-Formyl-N1-(5-phospho-D-ribosyl)glycinamide + proton + hydrogenphosphate  (cytosol)
   Genes: BD19_RS14490 or WP_000173446.1

13. Insosine Kinase, EC 2.7.1.73
   ATP + Inosine → ADP + proton + IMP  (cytosol)
   Genes: BD19_RS21390